Generated by homology with MetaCyc database (JunGeng/Microbiota-D3): fatty acid biosynthesis initiation I
Organism: an organism or community that the file does not name
3 reactions and 3 genes.

1. acetyl-CoA carboxyltransferase;acetyl-CoA carboxylase;acetyl-CoA carboxytransferase;acetyl/propionyl-coa carboxylase alpha chain;Biotin carboxylase;acetyl CoA carboxytransferase, EC 2.1.3.15
   acetyl-CoA + a [BCCP dimer]-N6-carboxybiotinyl-L-lysine => malonyl-CoA + a [BCCP dimer]-N6-biotinyl-L-lysine  (system)
   Genes: WP_012743895.1

2. malonyl CoA-acyl carrier protein transacylase;[acyl-carrier-protein] S-malonyltransferase;[acp] S-malonyltransferase;malonyl-CoA:ACP transacylase;[acyl-carrier protein] S-malonyltransferase;malonyl CoA-acyl carrier protein transacylase, mitochondrial;malonyl-CoA:[acyl-carrier protein] S-malonyltransferase, EC 2.3.1.86, 2.3.1.85, 2.3.1.39
   Acyl carrier protein + malonyl-CoA => CoA + Malonyl-acyl-carrierprotein-  (system)
   Genes: WP_012743900.1

3. acetoacyl-[acp] synthase;beta-ketoacyl-ACP synthase;beta-ketoacyl-[acp] synthase;beta-ketoacyl-[acyl-carrier-protein] synthase, EC 2.3.1.180
   acetyl-CoA + Malonyl-acyl-carrierprotein- + H+ => Acetoacetyl-ACP + CO2 + CoA  (system)
   Genes: WP_012743894.1